One subsystem of Core_model_1_0_0_alpha (Subasree514/Flux_Simulations), a genome-scale metabolic model of an organism or community that the file does not name: 3 reactions.

1. DUTP-PYROP-RXN:dUTP pyrophosphatase, EC 3.6.1.23
   H2O + dUTP => PPi + dUMP + H+  (plastid)

2. Apyrase
   dCTP + H2O => dCDP + H+ + Pi  (plastid)

3. 3.6.1.39-thymidine-triphosphatase (Apyrase)
   dTTP + H2O => dTDP + H+ + Pi  (cytoplasm)

Subsystem: pyrimidine deoxyribonucleotides dephosphorylation